Organism: Mus musculus
Category: Metabolic
Propagated by homology from PW042584

## Summary
A triglyceride (TG, triacylglycerol, TAG, or triacylglyceride) is an ester derived from glycerol and three fatty acids. Triglycerides are the main constituents of body fat in humans and other animals, as well as vegetable fat. They are also present in the blood to enable the bidirectional transference of adipose fat and blood glucose from the liver, and are a major component of human skin oils (Wikipedia). De novo biosynthesis of triglycerides is also known as the phosphatidic acid pathway, and it is mainly associated with the liver and adipose tissue. All membrane-localized enzymes are coloured dark green in the image. First, dihydroxyacetone phosphate (or glycerone phosphate) from glycolysis is used by the cytosolic enzyme glycerol-3-phosphate dehydrogenase [NAD(+)] to synthesize sn-glycerol 3-phosphate. Second, the mitochondrial outer membrane enzyme glycerol-3-phosphate acyltransferase esterifies an acyl-group to the sn-1 position of sn-glycerol 3-phosphate to form 1-acyl-sn-glycerol 3-phosphate (lysophosphatidic acid or LPA). The next three steps are localized to the endoplasmic reticulum membrane. The enzyme 1-acyl-sn-glycerol-3-phosphate acyltransferase converts LPA into phosphatidic acid (1,2-diacyl-sn-glycerol 3-phosphate) by esterifying an acyl-group to the sn-2 position of the glycerol backbone. Next, magnesium-dependent phosphatidate phosphatase catalyzes the conversion of phosphatidic acid into diacylglycerol. Last, the enzyme diacylglycerol O-acyltransferase synthesizes triacylglycerol from diacylglycerol and a fatty acyl-CoA.

## Reactions and transport
1. NADH + Dihydroxyacetone phosphate + Hydrogen Ion => NAD + Glycerol 3-phosphate; catalyst: Glycerol-3-phosphate dehydrogenase [NAD(+)], cytoplasmic (Gpd1)
2. Isodocosanoyl-CoA + Glycerol 3-phosphate => Coenzyme A + LPA(i-22:0/0:0); catalyst: Glycerol-3-phosphate acyltransferase 1, mitochondrial (Gpam)
3. Transport: LPA(i-22:0/0:0) [Mitochondrial Outer Membrane] => LPA(i-22:0/0:0) [Endoplasmic Reticulum Membrane]
4. LPA(i-22:0/0:0) + Tetradecanoyl-CoA => Coenzyme A + PA(i-22:0/14:0); catalyst: 1-acyl-sn-glycerol-3-phosphate acyltransferase beta (Agpat2)
5. PA(i-22:0/14:0) + Water => DG(i-22:0/14:0/0:0) + Phosphate; catalyst: Phosphatidate phosphatase LPIN1 (Lpin1)
6. DG(i-22:0/14:0/0:0) + Anteisopentadecanoyl-CoA => Coenzyme A + TG(i-22:0/14:0/a-15:0); catalyst: Diacylglycerol O-acyltransferase 1 (Dgat1)

## Linked pathways
Glycolysis via Dihydroxyacetone phosphate

## Proteins
Diacylglycerol O-acyltransferase 1 (Dgat1, Q9Z2A7); Glycerol-3-phosphate acyltransferase 1, mitochondrial (Gpam, Q61586); Phosphatidate phosphatase LPIN1 (Lpin1, Q91ZP3); 1-acyl-sn-glycerol-3-phosphate acyltransferase beta (Agpat2, Q8K3K7); Glycerol-3-phosphate dehydrogenase [NAD(+)], cytoplasmic (Gpd1, P13707)

## Metabolites
Anteisopentadecanoyl-CoA; Coenzyme A; DG(i-22:0/14:0/0:0); Dihydroxyacetone phosphate; Glycerol 3-phosphate; Hydrogen Ion; Isodocosanoyl-CoA; LPA(i-22:0/0:0); NAD; NADH; PA(i-22:0/14:0); Phosphate; TG(i-22:0/14:0/a-15:0); Tetradecanoyl-CoA; Water

## References
PMID 8944226

Pathway: De Novo Triacylglycerol Biosynthesis TG(i-22:0/14:0/a-15:0) (SMP0104221, PW105261)